Path2Models BMID000000140499: Peptidoglycan biosynthesis
Organism: Bacillus cereus (strain AH820)
16 reactions and 38 genes.
The model assigns no subsystems; reactions are grouped by the KEGG pathway of their KEGG reaction, so a group may be only a fragment of its pathway. Arrows are two-way because the pipeline did not curate directions.

reaction | equation | compartment | EC | gene rule | PMID
UDP-N-acetylmuramoyl-L-alanyl-D-glutamyl-meso-2,6-diaminoheptanedioate:D-alanyl-D-alanine ligase(ADP-forming) | H(+) + UDP-N-acetylmuramoyl-L-alanyl-D-glutamyl-6-carboxy-L-lysyl-D-alanyl-D-alanine + ADP + phosphate <=> UDP-N-acetylmuramoyl-L-alanyl-D-gamma-glutamyl-meso-2,6-diaminoheptanedioate(4-) + ATP + D-alanyl-D-alanine | intracellular | 6.3.2.10, 6.3.2.15 | BCAH820_0258 or BCAH820_2204 or MetaCyc_GHSL_2217_MONOMER or MetaCyc_GHSL_263_MONOMER | -
D-alanine:D-alanine ligase (ADP-forming) | H(+) + D-alanyl-D-alanine + ADP + phosphate <=> 2 D-alanine zwitterion + ATP | intracellular | 6.3.2.4 | BCAH820_0257 or BCAH820_2627 or MetaCyc_GHSL_262_MONOMER or MetaCyc_GHSL_2640_MONOMER | -
UDP-N-acetylmuramoyl-L-alanyl-D-glutamyl-L-lysine:alanyl-D-alanine ligase (ADP-forming) | H(+) + ADP + UDP-N-acetyl-alpha-D-muramoyl-L-alanyl-gamma-D-glutamyl-L-lysyl-D-alanyl-D-alanine + phosphate <=> ATP + D-alanyl-D-alanine + UDP-N-acetylmuramoyl-L-alanyl-D-gamma-glutamyl-L-lysine(3-) | intracellular | 6.3.2.10 | BCAH820_0258 or BCAH820_2204 | -
UDP-N-acetylmuramoyl-L-alanyl-D-glutamate:L-lysine gamma-ligase (ADP-forming) | H(+) + ADP + UDP-N-acetylmuramoyl-L-alanyl-D-gamma-glutamyl-L-lysine(3-) + phosphate <=> ATP + L-lysinium(1+) + UDP-N-acetylmuramoyl-L-alanyl-D-glutamate(4-) | intracellular | 6.3.2.7 | MetaCyc_GHSL_3942_MONOMER | -
UDP-N-acetylmuramoyl-L-alanyl-D-glutamate:(L)-meso-2,6-diaminoheptanedioate gamma-ligase (ADP-forming) | H(+) + UDP-N-acetylmuramoyl-L-alanyl-D-gamma-glutamyl-meso-2,6-diaminoheptanedioate(4-) + ADP + phosphate <=> ATP + meso-2,6-diaminopimelic acid dizwitterion + UDP-N-acetylmuramoyl-L-alanyl-D-glutamate(4-) | intracellular | 6.3.2.13 | BCAH820_2609 or BCAH820_3929 or MetaCyc_GHSL_2622_MONOMER or MetaCyc_GHSL_3942_MONOMER | -
UDP-N-acetylmuramoyl-L-alanine:D-glutamate ligase(ADP-forming) | H(+) + ADP + phosphate + UDP-N-acetylmuramoyl-L-alanyl-D-glutamate(4-) <=> UDP-N-acetylmuramoyl-L-alaninate(3-) + ATP + D-glutamate | intracellular | 6.3.2.9 | BCAH820_3927 or MetaCyc_GHSL_3940_MONOMER | -
UDP-N-acetylmuramate:L-alanine ligase (ADP-forming) | H(+) + UDP-N-acetylmuramoyl-L-alaninate(3-) + ADP + phosphate <=> ATP + L-alanine zwitterion + UDP-N-acetyl-alpha-D-muramate | intracellular | 6.3.2.8 | BCAH820_4805 or MetaCyc_GHSL_4818_MONOMER | -
UDP-N-acetylmuramate:NADP+ oxidoreductase | H(+) + NADH(2-) + UDP-N-acetyl-3-O-(1-carboxylatovinyl)-alpha-D-glucosamine <=> UDP-N-acetyl-alpha-D-muramate + NAD(+) | intracellular | 1.1.1.158 | BCAH820_3924 or BCAH820_5180 | -
UDP-N-acetylmuramate:NADP+ oxidoreductase | H(+) + UDP-N-acetyl-3-O-(1-carboxylatovinyl)-alpha-D-glucosamine + NADPH <=> NADP(+) + UDP-N-acetyl-alpha-D-muramate | intracellular | 1.1.1.158 | BCAH820_3924 or BCAH820_5180 or MetaCyc_GHSL_3937_MONOMER or MetaCyc_GHSL_5194_MONOMER | -
undecaprenyl-diphosphate phosphohydrolase | H2O + Undecaprenyl diphosphate <=> H(+) + ditrans,octacis-undecaprenyl phosphate + phosphate | intracellular | 3.6.1.27 | BCAH820_0313 or BCAH820_0738 or BCAH820_1474 or BCAH820_2717 or MetaCyc_GHSL_748_MONOMER or MetaCyc_GHSL_2730_MONOMER | -
UDPMurAc(oyl-L-Ala-D-gamma-Glu-L-Lys-D-Ala-D-Ala):undecaprenyl-phosphate phospho-N-acetylmuramoyl-pentapeptide-transferase | undecaprenyldiphosphonato-N-acetylmuramoyl-L-alanyl-D-gamma-glutamyl-L-lysyl-D-alanyl-D-alanine + UMP(2-) <=> UDP-N-acetyl-alpha-D-muramoyl-L-alanyl-gamma-D-glutamyl-L-lysyl-D-alanyl-D-alanine + ditrans,octacis-undecaprenyl phosphate | intracellular | 2.7.8.13 | BCAH820_3928 | -
UDP-N-acetylmuramoyl-L-alanyl-gamma-D-glutamyl-meso-2,6-diaminopimeloyl-D-alanyl-D-alanine:undecaprenyl-phosphate phospho-N-acetylmuramoyl-pentapeptide-transferase | UDP-N-acetylmuramoyl-L-alanyl-D-glutamyl-6-carboxy-L-lysyl-D-alanyl-D-alanine + ditrans,octacis-undecaprenyl phosphate <=> N-acetylmuramoyl-L-alanyl-D-glutamyl-meso-2,6-diaminopimelyl-D-alanyl-D-alanine-diphosphoundecaprenol + UMP(2-) | intracellular | 2.7.8.13 | BCAH820_3928 or MetaCyc_GHSL_3941_MONOMER | -
UDP-N-acetyl-D-glucosamine:undecaprenyl-diphospho-N-acetylmuramoyl-L-alanyl-gamma-D-glutamyl-meso-2,6-diaminopimeloyl-D-alanyl-D-alanine 4-beta-N-acetylglucosaminlytransferase | H(+) + N-acetylmuramoyl-L-alanyl-D-glutamyl-meso-2,6-diaminopimelyl-D-alanyl-D-alanine-diphosphoundecaprenyl-N-acetylglucosamine + UDP <=> N-acetylmuramoyl-L-alanyl-D-glutamyl-meso-2,6-diaminopimelyl-D-alanyl-D-alanine-diphosphoundecaprenol + UDP-N-acetyl-alpha-D-glucosamine(2-) | intracellular | 2.4.1.227 | BCAH820_3925 or BCAH820_4273 or MetaCyc_GHSL_3938_MONOMER or MetaCyc_GHSL_4286_MONOMER | -
Phosphoenolpyruvate:UDP-N-acetyl-D-glucosamine 1-carboxyvinyl-transferase | UDP-N-acetyl-alpha-D-glucosamine(2-) + phosphoenolpyruvate <=> UDP-N-acetyl-3-O-(1-carboxylatovinyl)-alpha-D-glucosamine + phosphate | intracellular | 2.5.1.7 | BCAH820_5378 or BCAH820_5427 or MetaCyc_GHSL_5393_MONOMER or MetaCyc_GHSL_5442_MONOMER | -
UDP-N-acetyl-D-glucosamine:N-acetyl-alpha-D-muramyl(oyl-L-Ala-gamma-D-Glu-L-Lys-D-Ala-D-Ala)-diphosphoundecaprenol 4-beta-N-acetylglucosaminlytransferase | H(+) + undecaprenyldiphosphonato-N-acetyl-(N-acetylglucosaminyl)muramoyl-L-alanyl-gamma-D-glutamyl-L-lysyl-D-alanyl-D-alanine + UDP <=> undecaprenyldiphosphonato-N-acetylmuramoyl-L-alanyl-D-gamma-glutamyl-L-lysyl-D-alanyl-D-alanine + UDP-N-acetyl-alpha-D-glucosamine(2-) | intracellular | 2.4.1.227 | BCAH820_3925 or BCAH820_4273 or MetaCyc_GHSL_3938_MONOMER or MetaCyc_GHSL_4286_MONOMER | -
ATP:undecaprenol phosphotransferase | H(+) + ADP + ditrans,octacis-undecaprenyl phosphate <=> ATP + di-trans,poly-cis-undecaprenol | intracellular | 2.7.1.66 | MetaCyc_GHSL_322_MONOMER or MetaCyc_GHSL_1485_MONOMER | -

Genes: BCAH820_0258, BCAH820_2204, MetaCyc_GHSL_2217_MONOMER, MetaCyc_GHSL_263_MONOMER, BCAH820_2609, BCAH820_3929, MetaCyc_GHSL_2622_MONOMER, MetaCyc_GHSL_3942_MONOMER, BCAH820_4805, MetaCyc_GHSL_4818_MONOMER, BCAH820_3927, MetaCyc_GHSL_3940_MONOMER, BCAH820_0257, BCAH820_2627, MetaCyc_GHSL_262_MONOMER, MetaCyc_GHSL_2640_MONOMER, BCAH820_5378, BCAH820_5427, MetaCyc_GHSL_5393_MONOMER, MetaCyc_GHSL_5442_MONOMER, BCAH820_3924, BCAH820_5180, MetaCyc_GHSL_3937_MONOMER, MetaCyc_GHSL_5194_MONOMER, BCAH820_0313, BCAH820_0738, BCAH820_1474, BCAH820_2717, MetaCyc_GHSL_748_MONOMER, MetaCyc_GHSL_2730_MONOMER, BCAH820_3925, BCAH820_4273, MetaCyc_GHSL_3938_MONOMER, MetaCyc_GHSL_4286_MONOMER, BCAH820_3928, MetaCyc_GHSL_3941_MONOMER, MetaCyc_GHSL_322_MONOMER, MetaCyc_GHSL_1485_MONOMER